AGORA2 Salmonella enterica subsp enterica serovar Agona str 36 H 00: Purine synthesis
Organism: Salmonella enterica subsp enterica serovar Agona str 36 H 00
13 reactions and 13 genes.

1. adenylsuccinate lyase, EC 4.3.2.2
   N6-(1,2-Dicarboxyethyl)-AMP <=> AMP + Fumarate  (cytosol)
   Genes: (WP_000423763.1 or SA36_RS22070) or (WP_000423763.1 or SA36_RS22070)

2. adenylosuccinate lyase, EC 4.3.2.2
   (S)-2-[5-Amino-1-(5-phospho-D-ribosyl)imidazole-4-carboxamido]succinate <=> 5-Amino-1-(5-Phospho-D-ribosyl)imidazole-4-carboxamide + Fumarate  (cytosol)
   Genes: (SA36_RS22070 or WP_000423763.1) or (SA36_RS22070 or WP_000423763.1)

3. Phosphoribosylaminoimidazolecarboxamide Formyltransferase, EC 2.1.2.3
   10-Formyltetrahydrofolate + 5-Amino-1-(5-Phospho-D-ribosyl)imidazole-4-carboxamide <=> 5-Formamido-1-(5-phospho-D-ribosyl)imidazole-4-carboxamide + 5,6,7,8-Tetrahydrofolate  (cytosol)
   Genes: 1265617.3.4758_12.peg

4. IMP Cyclohydrolase, EC 2.1.2.3, 3.5.4.10
   Water + IMP <=> 5-Formamido-1-(5-phospho-D-ribosyl)imidazole-4-carboxamide  (cytosol)
   Genes: 1265617.3.4758_12.peg

5. Glutamine Phosphoribosyldiphosphate Amidotransferase, EC 2.4.2.14
   L-glutamine + Water + 5-Phospho-alpha-D-ribose 1-diphosphate => L-glutamate + Diphosphate + 5-Phospho-beta-D-ribosylamine  (cytosol)
   Genes: 1265617.3.140.peg

6. phosphoribosylglycinamide synthetase, EC 6.3.4.13
   ATP + Glycine + 5-Phospho-beta-D-ribosylamine => ADP + N1-(5-Phospho-D-ribosyl)glycinamide + proton + hydrogenphosphate  (cytosol)
   Genes: 1265617.3.4759.peg

7. phosphoribosylglycinamide formyltransferase, irreversible, EC 2.1.2.2
   10-Formyltetrahydrofolate + N1-(5-Phospho-D-ribosyl)glycinamide => N2-Formyl-N1-(5-phospho-D-ribosyl)glycinamide + proton + 5,6,7,8-Tetrahydrofolate  (cytosol)
   Genes: 1265617.3.3015_3.peg

8. Phosphoribosylformylglycinamidine Synthase, EC 6.3.5.3
   ATP + N2-Formyl-N1-(5-phospho-D-ribosyl)glycinamide + L-glutamine + Water => ADP + 2-(Formamido)-N1-(5-phospho-D-ribosyl)acetamidine + L-glutamate + proton + hydrogenphosphate  (cytosol)
   Genes: 1265617.3.3089_5_6.peg or 1265617.3.3089_5_6.peg

9. phosphoribosylaminoimidazole synthase, EC 6.3.3.1
   ATP + 2-(Formamido)-N1-(5-phospho-D-ribosyl)acetamidine => ADP + 5-amino-1-(5-phospho-D-ribosyl)imidazole + 2 proton + hydrogenphosphate  (cytosol)
   Genes: 1265617.3.3014_8.peg

10. Phosphoribosylaminoimidazole carboxylase, EC 4.1.1.21
   5-amino-1-(5-phospho-D-ribosyl)imidazole + ATP + Bicarbonate => 5-amino-1-(5-phospho-D-ribosyl)imidazole-4-carboxylate + ADP + proton + hydrogenphosphate  (cytosol)
   Genes: 1265617.3.854_15.peg

11. phosphoribosylaminoimidazolesuccinocarboxamide synthase, EC 6.3.2.6
   5-amino-1-(5-phospho-D-ribosyl)imidazole-4-carboxylate + L-aspartate + ATP => (S)-2-[5-Amino-1-(5-phospho-D-ribosyl)imidazole-4-carboxamido]succinate + ADP + proton + hydrogenphosphate  (cytosol)
   Genes: 1265617.3.2998_10.peg

12. GAR transformylase-T, EC 2.1.2.-
   ATP + Formate + N1-(5-Phospho-D-ribosyl)glycinamide => ADP + N2-Formyl-N1-(5-phospho-D-ribosyl)glycinamide + proton + hydrogenphosphate  (cytosol)
   Genes: SA36_RS18995 or WP_000173431.1

13. Insosine Kinase, EC 2.7.1.73
   ATP + Inosine => ADP + proton + IMP  (cytosol)
   Genes: SA36_RS10985

Genes: WP_000423763.1, SA36_RS22070, 1265617.3.4758_12.peg, 1265617.3.854_15.peg, 1265617.3.3015_3.peg, SA36_RS18995, WP_000173431.1, 1265617.3.140.peg, SA36_RS10985, 1265617.3.4759.peg, 1265617.3.3014_8.peg, 1265617.3.2998_10.peg, 1265617.3.3089_5_6.peg